Path2Models BMID000000140299: Polyketide sugar unit biosynthesis
Organism: Legionella pneumophila (strain Corby)
4 reactions and 4 genes.
The model assigns no subsystems; reactions are grouped by the KEGG pathway of their KEGG reaction, so a group may be only a fragment of its pathway. Arrows are two-way because the pipeline did not curate directions.

1. dTDP-6-deoxy-L-talose:NADP+ 4-oxidoreductase, EC 1.1.1.133, 1.1.1.134
   H(+) + dTDP-4-dehydro-6-deoxy-L-mannose(2-) + NADPH ⇌ NADP(+) + dTDP-6-deoxy-beta-L-mannose  (intracellular)
   Genes: LPC_2535
   KEGG R02776, R02777

2. dTDP-4-dehydro-6-deoxy-D-glucose 3,5-epimerase, EC 5.1.3.13
   dTDP-4-dehydro-6-deoxy-L-mannose(2-) ⇌ dTDP-4-dehydro-6-deoxy-alpha-D-glucose  (intracellular)
   Genes: LPC_2536
   KEGG R06514

3. dTDPglucose 4,6-hydro-lyase, EC 4.2.1.46
   H2O + dTDP-4-dehydro-6-deoxy-alpha-D-glucose ⇌ dTDP-alpha-D-glucose  (intracellular)
   Genes: LPC_2534
   KEGG R06513

4. dTTP:alpha-D-glucose-1-phosphate thymidylyltransferase, EC 2.7.7.24, 2.7.7.33
   H(+) + diphosphate(3-) + dTDP-alpha-D-glucose ⇌ H(+) + dTTP(3-) + alpha-D-glucose 1-phosphate(2-)  (intracellular)
   Genes: LPC_2532
   KEGG R02328